One subsystem of AGORA2 Staphylococcus aureus RF122, a genome-scale metabolic model of Staphylococcus aureus RF122, version 2.01: 22 reactions and 23 genes.

1. aspartate kinase, irreversible
   L-aspartate + ATP → 4-Phospho-L-aspartate + ADP  (cytosol)
   Genes: 273036.3.1536.peg or 273036.3.681.peg

2. aspartate-semialdehyde dehydrogenase, EC 1.2.1.11
   L-Aspartate 4-semialdehyde + NADP+ + phosphate ⇌ 4-Phospho-L-aspartate + H+ + NADPH  (cytosol)
   Genes: 273036.3.682_2.peg

3. choline dehydrogenase, EC 1.1.1.-, 1.1.1.1
   Choline + NAD+ → betaine aldehyde + H+ + NADH  (cytosol)
   Genes: SAB_RS13410

4. betaine-aldehyde dehydrogenase, EC 1.2.1.8
   betaine aldehyde + H2O + NAD+ → glycine betaine + 2 H+ + NADH  (cytosol)
   Genes: SAB_RS13415

5. betaine-aldehyde dehydrogenase, EC 1.2.1.8
   betaine aldehyde + H2O + NADP+ → glycine betaine + 2 H+ + NADPH  (cytosol)
   Genes: SAB_RS13415

6. glycerate dehydrogenase, EC 1.1.1.29
   H+ + 3-hydroxypyruvate + NADH ⇌ D-glycerate + NAD+  (cytosol)
   Genes: SAB_RS11820 or SAB_RS04295

7. Glycerate dehydrogenase (NADP), EC 1.1.1.79, 1.1.1.81
   H+ + 3-hydroxypyruvate + NADPH ⇌ D-glycerate + NADP+  (cytosol)
   Genes: SAB_RS11820 or SAB_RS04295

8. homoserine dehydrogenase (NADH), EC 1.1.1.3
   L-homoserine + NAD+ ⇌ L-Aspartate 4-semialdehyde + H+ + NADH  (cytosol)
   Genes: 273036.3.1537.peg

9. homoserine dehydrogenase (NADPH), EC 1.1.1.3
   L-homoserine + NADP+ ⇌ L-Aspartate 4-semialdehyde + H+ + NADPH  (cytosol)
   Genes: 273036.3.1537.peg

10. homoserine kinase, EC 2.7.1.39
   ATP + L-homoserine → ADP + H+ + O-phosphonato-L-homoserine(2-)  (cytosol)
   Genes: 273036.3.1539_6.peg

11. Threonine Synthase, EC 4.2.3.1
   H2O + O-phosphonato-L-homoserine(2-) → phosphate + L-threonine  (cytosol)
   Genes: 273036.3.1538.peg

12. Threonine aldolase
   L-threonine → Acetaldehyde + Glycine  (cytosol)
   Genes: 273036.3.1529.peg

13. glycine-cleavage complex, EC 1.4.4.2
   Glycine + H+ + Lipoylprotein → S-Aminomethyldihydrolipoylprotein + CO2  (cytosol)
   Genes: SAB_RS07520 or SAB_RS07525

14. glycine cleavage complex, EC 2.1.2.10
   S-Aminomethyldihydrolipoylprotein + 5,6,7,8-Tetrahydrofolate → Dihydrolipolprotein + 5,10-Methylenetetrahydrofolate + Ammonium  (cytosol)
   Genes: SAB_RS07530 and SAB_RS04125

15. glycine-cleavage complex, EC 1.8.1.4
   Dihydrolipolprotein + NAD+ → H+ + Lipoylprotein + NADH  (cytosol)
   Genes: (SAB_RS04125 and unknown gene) or (SAB_RS07525 and SAB_RS07520 and SAB_RS04125)

16. Glycine Hydroxymethyltransferase, Reversible, EC 2.1.2.1
   L-serine + 5,6,7,8-Tetrahydrofolate ⇌ Glycine + H2O + 5,10-Methylenetetrahydrofolate  (cytosol)
   Genes: 273036.3.1936.peg

17. glycine C-acetyltransferase irreversible
   Acetyl-CoA + Glycine → L-2-amino-3-oxobutanoic acid + CoA  (cytosol)
   Genes: 273036.3.24_4.peg

18. L-threonine dehydrogenase, EC 1.1.1.103
   NAD+ + L-threonine → L-2-amino-3-oxobutanoic acid + H+ + NADH  (cytosol)
   Genes: 273036.3.130.peg

19. L-Threonine Deaminase, EC 4.3.1.19
   L-threonine → 2-Oxobutanoate + Ammonium  (cytosol)
   Genes: 273036.3.1886_3.peg or 273036.3.968_2.peg

20. 3-Phospho-D-glycerateNAD+ 2-oxidoreductase, EC 1.1.1.95
   3-Phospho-D-glycerate + NAD+ ⇌ 3-phosphonatooxypyruvate(3-) + H+ + NADH  (cytosol)
   Genes: 273036.3.1565.peg

21. Phosphoserine Transaminase, EC 2.6.1.52
   3-phosphonatooxypyruvate(3-) + L-glutamate → 2-Oxoglutarate + O-Phospho-L-serine  (cytosol)
   Genes: 273036.3.1564_3.peg

22. Phosphoserine Phosphatase (L-Serine), EC 3.1.3.3
   H2O + O-Phospho-L-serine → phosphate + L-serine  (cytosol)
   Genes: 273036.3.1566_4.peg

Subsystem: Glycine, serine, alanine, and threonine metabolism